A KEGG organism pathway
Organism: Arsenophonus apicola aApi_AU (Prokaryotes > Bacteria > Enterobacteria > Arsenophonus)
Genes are placed on KEGG's reference pathway by orthology. The organism may not use every step.
Only part of this genome's gene assignments is listed here.

## Reactions
Propenoyl-CoA <=> 3-Hydroxypropionyl-CoA. 3-Hydroxypropionyl-CoA <=> Propenoyl-CoA + H2O (R03045, EC 4.2.1.17). Catalysed by 3-hydroxyacyl-CoA dehydrogenase / enoyl-CoA hydratase / 3-hydroxybutyryl-CoA epimerase: fadJ (QG404_06110); 3-hydroxyacyl-CoA dehydrogenase / enoyl-CoA hydratase / 3-hydroxybutyryl-CoA epimerase / enoyl-CoA isomerase: fadB (QG404_12210).
(Z)-But-2-ene-1,2,3-tricarboxylate <=> (2S,3R)-3-Hydroxybutane-1,2,3-tricarboxylate. (2S,3R)-3-Hydroxybutane-1,2,3-tricarboxylate <=> (Z)-But-2-ene-1,2,3-tricarboxylate + H2O (R04425, EC 4.2.1.99). Catalysed by aconitate hydratase 2 / 2-methylisocitrate dehydratase: acnB (QG404_05045).
(2S,3R)-3-Hydroxybutane-1,2,3-tricarboxylate <=> Succinate. (2S,3R)-3-Hydroxybutane-1,2,3-tricarboxylate <=> Pyruvate + Succinate (R00409, EC 4.1.3.30). Catalysed by isocitrate/methylisocitrate lyase: aceA (QG404_13630).
Propanoyl-CoA <=> Propionyladenylate. Propionyladenylate + CoA <=> AMP + Propanoyl-CoA (R00926, EC 6.2.1.1). Catalysed by acetyl-CoA synthetase: acs (QG404_01280).
Propionyladenylate <=> Propanoate. ATP + Propanoate <=> Diphosphate + Propionyladenylate (R01354, EC 6.2.1.1). Catalysed by acetyl-CoA synthetase: acs.
Propanoyl phosphate <=> Propanoyl-CoA. Propanoyl-CoA + Orthophosphate <=> Propanoyl phosphate + CoA (R00921, EC 2.3.1.8). Catalysed by phosphate acetyltransferase: pta (QG404_06255).
Enzyme N6-(dihydrolipoyl)lysine => Enzyme N6-(lipoyl)lysine. Enzyme N6-(dihydrolipoyl)lysine + NAD+ <=> Enzyme N6-(lipoyl)lysine + NADH + H+ (R07618, EC 1.8.1.4). Catalysed by dihydrolipoyl dehydrogenase: lpdA (QG404_05040).
Propanoate <=> Propanoyl phosphate. ATP + Propanoate <=> ADP + Propanoyl phosphate (R01353, EC 2.7.2.1). Catalysed by acetate kinase: QG404_06260.
Acetyl-CoA => Malonyl-CoA. ATP + Acetyl-CoA + HCO3- <=> ADP + Orthophosphate + Malonyl-CoA (R00742, EC 6.4.1.2). Catalysed by acetyl-CoA carboxylase, biotin carboxylase subunit: accC (QG404_13325); acetyl-CoA carboxylase carboxyl transferase subunit alpha: accA (QG404_03825); acetyl-CoA carboxylase carboxyl transferase subunit beta: accD (QG404_06190); acetyl-CoA carboxylase biotin carboxyl carrier protein: accB (QG404_13320).
Succinate <=> Succinyl-CoA. ATP + Succinate + CoA <=> ADP + Orthophosphate + Succinyl-CoA (R00405, EC 6.2.1.5). Catalysed by succinyl-CoA synthetase alpha subunit: sucD (QG404_10615); succinyl-CoA synthetase beta subunit: sucC (QG404_10620).
Glycerone phosphate => Methylglyoxal. Glycerone phosphate <=> Methylglyoxal + Orthophosphate (R01016, EC 4.2.3.3). Catalysed by methylglyoxal synthase: QG404_10065.

The pathway described above: Propanoate metabolism - Arsenophonus apicola aApi_AU
KEGG pathway aapc00640
Class: Metabolism > Carbohydrate metabolism
